Glycine, serine and threonine metabolism in Phocaeicola vulgatus
Subsystem of 821.4637 (emmamglass/ProbioticsAndWomensHealth), a genome-scale metabolic model of Phocaeicola vulgatus. It holds 23 reactions and 31 genes.
The model file names no subsystems; reactions are grouped by the subsystem or pathway that their identifiers have in BiGG, VMH, KEGG or MetaCyc, so a group may be only a fragment of its pathway.
Identifiers like bvu:BVU_1700 are KEGG genes, often of other species, which seem to stand in for this genome's matching genes.

- L-Allothreonine <-> Glycine + Acetaldehyde in the cytosol. Rxn0-5234.M.Chlamyexp.L-Allo-Threonine (EC 4.1.2.48, 4.1.2.49, 4.1.2.5), encoded by bvu:BVU_1700.
- Acetyl-CoA + Glycine <-> L-2-Amino-acetoacetate + CoA in the cytosol. Acetyl-Coa:Glycine C-Acetyltransferase (EC 2.3.1.29), encoded by bvu:BVU_0981.
- NAD + L-Threonine <-> NADH + H+ + L-2-Amino-acetoacetate in the cytosol. L-Threonine:NAD+ oxidoreductase (EC 1.1.1.103), encoded by fek:C1H87_02770.
- L-Serine + Tetrahydrofolate <-> H2O + Glycine + 5-10-Methylenetetrahydrofolate in the cytosol. 5,10-Methylenetetrahydrofolate:glycine hydroxymethyltransferase (EC 2.1.2.1), encoded by aji:C0Z10_10315 or bvu:BVU_3341.
- Lipoylprotein + Glycine + H+ <-> CO2 + S-Aminomethyldihydrolipoylprotein in the cytosol. Glycine-Cleavage Complex (Lipoylprotein), Mitochondrial (EC 1.4.4.2), encoded by bvu:BVU_3019.
- Tetrahydrofolate + S-Aminomethyldihydrolipoylprotein <-> 5-10-Methylenetetrahydrofolate + Dihydrolipolprotein + NH3 in the cytosol. S-Aminomethyldihydrolipoylprotein:(6S)-Tetrahydrofolate Aminomethyltransferase (Ammonia-Forming) (EC 2.1.2.10), encoded by bvu:BVU_3828.
- NAD + Dihydrolipolprotein <-> NADH + H+ + Lipoylprotein in the cytosol. dihydrolipoylprotein:NAD+ oxidoreductase (EC 1.8.1.4), encoded by bvu:BVU_1109.
- L-Threonine <-> Glycine + Acetaldehyde in the cytosol. Threonine Aldolase (EC 4.1.2.5), encoded by bvu:BVU_1700.
- L-Homoserine + NAD <-> NADH + H+ + L-Aspartate4-semialdehyde in the cytosol. Homoserine Dehydrogenase (EC 1.1.1.3), encoded by bvu:BVU_2050.
- 4-Phospho-L-aspartate + NADPH + H+ <-> L-Aspartate4-semialdehyde + NADP + Phosphate in the cytosol. Aspartate-Semialdehyde Dehydrogenase (EC 1.2.1.11), encoded by bvu:BVU_0205 or kci:CKCE_0405.
- NADP + L-Homoserine <-> NADPH + H+ + L-Aspartate4-semialdehyde in the cytosol. Homoserine Dehydrogenase (EC 1.1.1.3), encoded by bvu:BVU_2050.
- ATP + L-Aspartate <-> ADP + 4-Phospho-L-aspartate in the cytosol. Aspartate Kinase (EC 2.7.2.4), encoded by bvu:BVU_2050 or bvu:BVU_3856 or bvu:BVU_3260.
- Ectoine + H2O <-> (2S)-2-acetamido-4-aminobutanoate in the cytosol. R09800 (EC 3.5.4.44), encoded by merd:EB233_26610 or pci:PCH70_18590 or rei:IE4771_PB00253.
- phosphoserine + H2O -> Phosphate + L-Serine in the cytosol. L-O-Phosphoserine phosphohydrolase (EC 3.1.3.3), encoded by pcat:Pcatena_05720 or bvu:BVU_3158.
- L-Serine -> NH3 + Pyruvate in the cytosol. L-Serine Ammonia-Lyase (EC 4.2.1.13, 4.3.1.17, 4.3.1.19), encoded by bvu:BVU_2444 or bvu:BVU_3892.
- L-Serine + Indoleglycerol phosphate <-> H2O + L-Tryptophan + Glyceraldehyde3-phosphate in the cytosol. Tryptophan Synthase (EC 4.2.1.20), encoded by bvu:BVU_4093 or bvu:BVU_4087 or bvu:BVU_2439.
- L-Serine + CDP-diacylglycerol <-> ps_BS + CMP + H+ in the cytosol. Cdp-Diacylglycerol:L-Serine 3-Phosphatidyltransferase (EC 2.7.8.8), encoded by bvu:BVU_1883 or sand:H3309_10545.
- Creatine + H2O -> Urea + Sarcosine in the cytosol. Creatine amidinohydrolase (EC 3.5.3.3), encoded by rsk:RSKD131_0051.
- NAD + 3-Phosphoglycerate <-> 3-Phosphonooxypyruvate + NADH + H+ in the cytosol. Phosphoglycerate Dehydrogenase (EC 1.1.1.95), encoded by bvu:BVU_3242.
- 2-Oxoglutarate + phosphoserine <-> L-Glutamate + 3-Phosphonooxypyruvate in the cytosol. 3Php Transaminase (EC 2.6.1.52), encoded by bvu:BVU_3241.
- Glycerate + NAD <-> Hydroxypyruvate + NADH + H+ in the cytosol. D-Glycerate Dehydrogenase (EC 1.1.1.26, 1.1.1.29, 1.1.1.81), encoded by bvu:BVU_0072 or bvu:BVU_3910.
- O-Phospho-L-homoserine + H2O -> Phosphate + L-Threonine in the cytosol. O-Phospho-L-homoserine phospho-lyase (adding water) (EC 4.2.3.1, 4.2.99.2), encoded by bvu:BVU_2052.
- L-Threonine -> NH3 + 2-Oxobutyrate in the cytosol. L-serine dehydratase (EC 4.3.1.19), encoded by bvu:BVU_3892.